One subsystem of GCF_020709335.1 (pascalaldo/bigg_models_data), a genome-scale metabolic model of an organism or community that the file does not name: 8 reactions and 3 genes.
The model file names no subsystems; reactions are grouped by the subsystem or pathway that their identifiers have in BiGG, VMH, KEGG or MetaCyc, so a group may be only a fragment of its pathway.

reaction | equation | compartment | EC | gene rule | PMID
L Alaninylglutamate  LalaLglu  transport via ABC system  periplasm | L-alanine-L-glutamate [periplasm] + ATP [cytosol] + H2O [cytosol] → L-alanine-L-glutamate [cytosol] + ADP [cytosol] + H+ [cytosol] + Phosphate [cytosol] | several | - | CLOINNGCF_020709335_15495 or (CLOINNGCF_020709335_15490 and CLOINNGCF_020709335_15495) | -
Beta alanyl L alanine transport via ABC system  periplasm | ATP [cytosol] + Beta alanylL alanine [periplasm] + H2O [cytosol] → ADP [cytosol] + Beta alanylL alanine [cytosol] + H+ [cytosol] + Phosphate [cytosol] | several | - | CLOINNGCF_020709335_15495 or (CLOINNGCF_020709335_15490 and CLOINNGCF_020709335_15495) | -
Beta alanyl beta alanine transport via ABC system  periplasm | ATP [cytosol] + Beta alanyl beta alanine [periplasm] + H2O [cytosol] → ADP [cytosol] + Beta alanyl beta alanine [cytosol] + H+ [cytosol] + Phosphate [cytosol] | several | - | CLOINNGCF_020709335_15495 or (CLOINNGCF_020709335_15490 and CLOINNGCF_020709335_15495) | -
Beta alanyl L glycine transport via ABC system  periplasm | ATP [cytosol] + Beta alanylL glycine [periplasm] + H2O [cytosol] → ADP [cytosol] + Beta alanylL glycine [cytosol] + H+ [cytosol] + Phosphate [cytosol] | several | - | CLOINNGCF_020709335_15495 or (CLOINNGCF_020709335_15490 and CLOINNGCF_020709335_15495) | -
Beta alanyl L leucine transport via ABC system  periplasm | ATP [cytosol] + Beta alanylL leucine [periplasm] + H2O [cytosol] → ADP [cytosol] + Beta alanylL leucine [cytosol] + H+ [cytosol] + Phosphate [cytosol] | several | - | CLOINNGCF_020709335_15495 or (CLOINNGCF_020709335_15490 and CLOINNGCF_020709335_15495) | -
Beta alanyl L alanine transport via ABC system  periplasm | ATP [cytosol] + Beta Alaninamide [periplasm] + H2O [cytosol] → ADP [cytosol] + Beta Alaninamide [cytosol] + H+ [cytosol] + Phosphate [cytosol] | several | - | CLOINNGCF_020709335_15495 or (CLOINNGCF_020709335_15490 and CLOINNGCF_020709335_15495) | -
Carnosine transport via ABC system  periplasm | ATP [cytosol] + L-Carnosine [periplasm] + H2O [cytosol] → ADP [cytosol] + L-Carnosine [cytosol] + H+ [cytosol] + Phosphate [cytosol] | several | - | CLOINNGCF_020709335_15495 or (CLOINNGCF_020709335_15490 and CLOINNGCF_020709335_15495) | -
Urea transport via ABC system (periplasm) | ATP [cytosol] + H2O [cytosol] + Urea [periplasm] → ADP [cytosol] + H+ [cytosol] + Phosphate [cytosol] + Urea [cytosol] | several | - | CLOINNGCF_020709335_08595 | -

Subsystem: Transport, ABC system